One subsystem of 1739422.0 (lanl/friendlyNets), a genome-scale metabolic model of Streptococcus sp. HMSC065C01: 6 reactions and 1 gene.
The model file names no subsystems; reactions are grouped by the subsystem or pathway that their identifiers have in BiGG, VMH, KEGG or MetaCyc, so a group may be only a fragment of its pathway.

1. Biotin:CoA ligase (AMP-forming), EC 6.2.1.11, 6.3.4.10, 6.3.4.11
   BIOT + ATP → PPi + Biotinyl-5-AMP  (cytosol)
   Genes: WP_070594986.1

2. Biotinyl-5'-AMP:apo-[carboxylase] ligase (AMP-forming), EC 6.3.4.10, 6.3.4.11, 6.3.4.15
   Biotinyl-5-AMP + Apo-[carboxylase] ⇌ AMP + H+ + Holo-[carboxylase]  (cytosol)
   Genes: WP_070594986.1

3. pimelyl-[acyl-carrier protein] methyl ester hydrolase, EC 3.1.1.85
   O-[S-(6-methoxycarbonylhexanoyl)pantetheine-4'-phosphoryl]-L-serine(1-) residue + H2O → 7-Hydroxy-7-oxoheptanoyl-[acyl-carrier protein] + Methanol  (cytosol)

4. RXN-11484, EC 2.3.1.47
   L-Alanine + H+ + 7-Hydroxy-7-oxoheptanoyl-[acyl-carrier protein] → CO2 + 8-Amino-7-oxononanoate + ACP  (cytosol)

5. S-Adenosyl-L-methionine:8-amino-7-oxononanoate aminotransferase, EC 2.6.1.62
   8-Amino-7-oxononanoate + S-Adenosyl-L-methionine → 7-8-Diaminononanoate + S-Adenosyl-4-methylthio-2-oxobutanoate  (cytosol)

6. 7,8-Diaminononanoate:carbon-dioxide cyclo-ligase, EC 6.3.3.3
   ATP + CO2 + 7-8-Diaminononanoate → ADP + Phosphate + 3 H+ + Dethiobiotin  (cytosol)

Subsystem: Biotin metabolism